A KEGG organism pathway
Organism: Pseudomonas veronii (Prokaryotes > Bacteria > other Gammaproteobacteria > Pseudomonas) (part 1 of 3)
The steps and any description are KEGG's general ones. This genome's genes are matched to them by orthology.

## Reaction sequence 1
1. Catechol <=> 2-Hydroxymuconate semialdehyde. Catechol + Oxygen <=> 2-Hydroxymuconate semialdehyde (R00816, EC 1.13.11.2). Catalysed by catechol 2,3-dioxygenase: PverR02_14650; catechol 2,3-dioxygenase: PverR02_10440.
2. 2-Hydroxymuconate semialdehyde <=> 2-Hydroxymuconate. 2-Hydroxymuconate semialdehyde + NAD+ + H2O <=> 2-Hydroxymuconate + NADH + H+ (R02762, EC 1.2.1.85). Catalysed by aminomuconate-semialdehyde/2-hydroxymuconate-6-semialdehyde dehydrogenase: PverR02_14685.
3. 2-Hydroxymuconate <=> gamma-Oxalocrotonate (R03966, EC 5.3.2.6). Catalysed by 4-oxalocrotonate tautomerase: PverR02_14700, PverR02_27140.
4. gamma-Oxalocrotonate <=> 2-Hydroxy-2,4-pentadienoate. gamma-Oxalocrotonate <=> 2-Hydroxy-2,4-pentadienoate + CO2 (R02602, EC 4.1.1.77). Catalysed by 2-oxo-3-hexenedioate decarboxylase: PverR02_14695.
5. 2-Hydroxy-2,4-pentadienoate <=> 4-Hydroxy-2-oxopentanoate. 2-Hydroxy-2,4-pentadienoate + H2O <=> 4-Hydroxy-2-oxopentanoate (R02601, EC 4.2.1.80). Catalysed by 2-keto-4-pentenoate hydratase: PverR02_10455, PverR02_12300, PverR02_14375; 2-oxopent-4-enoate/cis-2-oxohex-4-enoate hydratase: PverR02_11595, PverR02_14690.
6. 4-Hydroxy-2-oxopentanoate <=> Pyruvate + Acetaldehyde. Acetaldehyde + Pyruvate <=> 4-Hydroxy-2-oxopentanoate (R00750, EC 4.1.3.39). Catalysed by 4-hydroxy 2-oxovalerate aldolase: PverR02_12290, PverR02_14390; 4-hydroxy-2-oxovalerate/4-hydroxy-2-oxohexanoate aldolase: PverR02_11585, PverR02_14710.
7. Acetaldehyde <=> Acetyl-CoA. Acetaldehyde + CoA + NAD+ <=> Acetyl-CoA + NADH + H+ (R00228, EC 1.2.1.10). Catalysed by acetaldehyde dehydrogenase: PverR02_12295, PverR02_14385; acetaldehyde/propanal dehydrogenase: PverR02_11590, PverR02_14705.
8. New starting compound: 4-Methylcatechol <=> 2-Hydroxy-5-methyl-cis,cis-muconic semialdehyde. 4-Methylcatechol + Oxygen <=> 2-Hydroxy-5-methyl-cis,cis-muconic semialdehyde (R05295, EC 1.13.11.2). Catalysed by catechol 2,3-dioxygenase: PverR02_14650; catechol 2,3-dioxygenase: PverR02_10440.
9. 2-Hydroxy-5-methyl-cis,cis-muconic semialdehyde <=> 2-Hydroxy-5-methyl-cis,cis-muconate. 2-Hydroxy-5-methyl-cis,cis-muconic semialdehyde + NAD+ + H2O <=> 2-Hydroxy-5-methyl-cis,cis-muconate + NADH + H+ (R05353, EC 1.2.1.85). Catalysed by aminomuconate-semialdehyde/2-hydroxymuconate-6-semialdehyde dehydrogenase: PverR02_14685.
10. 2-Hydroxy-5-methyl-cis,cis-muconate <=> 2-Oxo-5-methyl-cis-muconate (R05389, EC 5.3.2.6). Catalysed by 4-oxalocrotonate tautomerase: PverR02_14700, PverR02_27140.
11. 2-Oxo-5-methyl-cis-muconate <=> 2-Hydroxy-cis-hex-2,4-dienoate. 2-Oxo-5-methyl-cis-muconate <=> 2-Hydroxy-cis-hex-2,4-dienoate + CO2 (R05374, EC 4.1.1.77). Catalysed by 2-oxo-3-hexenedioate decarboxylase: PverR02_14695.
12. 2-Hydroxy-cis-hex-2,4-dienoate <=> 4-Hydroxy-2-oxohexanoic acid. 2-Hydroxy-cis-hex-2,4-dienoate + H2O <=> 4-Hydroxy-2-oxohexanoic acid (R05864, EC 4.2.1.132). Catalysed by 2-oxopent-4-enoate/cis-2-oxohex-4-enoate hydratase: PverR02_11595, PverR02_14690.
13. 4-Hydroxy-2-oxohexanoic acid <=> Pyruvate + Propanal. Propanal + Pyruvate <=> 4-Hydroxy-2-oxohexanoic acid (R05298, EC 4.1.3.43). Catalysed by 4-hydroxy-2-oxovalerate/4-hydroxy-2-oxohexanoate aldolase: PverR02_11585, PverR02_14710.
14. Propanal <=> Propanoyl-CoA. Propanal + NAD+ + CoA <=> Propanoyl-CoA + NADH + H+ (R09097, EC 1.2.1.87). Catalysed by acetaldehyde/propanal dehydrogenase: PverR02_11590, PverR02_14705.

## Reaction sequence 2
1. beta-D-Glucose 6-phosphate <=> D-Glucono-1,5-lactone 6-phosphate. beta-D-Glucose 6-phosphate + NADP+ <=> D-Glucono-1,5-lactone 6-phosphate + NADPH + H+ (R02736, EC 1.1.1.363, 1.1.1.49). Catalysed by glucose-6-phosphate 1-dehydrogenase: PverR02_13575, PverR02_24570. Alternatively: beta-D-Glucose 6-phosphate + NAD+ <=> D-Glucono-1,5-lactone 6-phosphate + NADH + H+ (R10907, EC 1.1.1.363). Catalysed by glucose-6-phosphate 1-dehydrogenase: PverR02_13575, PverR02_24570.
2. D-Glucono-1,5-lactone 6-phosphate <=> 6-Phospho-D-gluconate. D-Glucono-1,5-lactone 6-phosphate + H2O <=> 6-Phospho-D-gluconate (R02035, EC 3.1.1.31). Catalysed by 6-phosphogluconolactonase: PverR02_24565; 6-phosphogluconolactonase: PverR02_17400.
3. 6-Phospho-D-gluconate <=> D-Ribulose 5-phosphate. 6-Phospho-D-gluconate + NADP+ <=> D-Ribulose 5-phosphate + CO2 + NADPH + H+ (R01528, EC 1.1.1.44). Catalysed by 6-phosphogluconate dehydrogenase: PverR02_13570. Alternatively: 6-Phospho-D-gluconate + NAD+ <=> D-Ribulose 5-phosphate + CO2 + NADH + H+ (R10221, EC 1.1.1.343). Catalysed by 6-phosphogluconate dehydrogenase: PverR02_13570.
4. D-Ribulose 5-phosphate <=> D-Xylulose 5-phosphate (R01529, EC 5.1.3.1). Catalysed by ribulose-phosphate 3-epimerase: PverR02_28570.
5. From the product of step 3: D-Ribulose 5-phosphate <=> D-Ribose 5-phosphate. D-Ribose 5-phosphate <=> D-Ribulose 5-phosphate (R01056, EC 5.3.1.6). Catalysed by ribose 5-phosphate isomerase A: PverR02_29830; ribose 5-phosphate isomerase B: PverR02_18265.
6. D-Ribose 5-phosphate + D-Xylulose 5-phosphate <=> Sedoheptulose 7-phosphate + D-Glyceraldehyde 3-phosphate. Sedoheptulose 7-phosphate + D-Glyceraldehyde 3-phosphate <=> D-Ribose 5-phosphate + D-Xylulose 5-phosphate (R01641, EC 2.2.1.1). Catalysed by transketolase: PverR02_18345, PverR02_29265.
7. Sedoheptulose 7-phosphate + D-Glyceraldehyde 3-phosphate <=> D-Erythrose 4-phosphate + D-Fructose 6-phosphate (R08575, EC 2.2.1.2). Catalysed by transaldolase: PverR02_08075.
8. D-Erythrose 4-phosphate + D-Xylulose 5-phosphate <=> D-Fructose 6-phosphate + D-Glyceraldehyde 3-phosphate. D-Fructose 6-phosphate + D-Glyceraldehyde 3-phosphate <=> D-Erythrose 4-phosphate + D-Xylulose 5-phosphate (R01067, EC 2.2.1.1). Catalysed by transketolase: PverR02_18345, PverR02_29265.
9. D-Fructose 6-phosphate <=> alpha-D-Glucose 6-phosphate. alpha-D-Glucose 6-phosphate <=> D-Fructose 6-phosphate (R13199, EC 5.3.1.9). Catalysed by glucose-6-phosphate isomerase: PverR02_26720.
10. alpha-D-Glucose 6-phosphate <=> beta-D-Glucose 6-phosphate (R02739, EC 5.1.3.15, 5.3.1.9). Catalysed by glucose-6-phosphate 1-epimerase: PverR02_30945; glucose-6-phosphate isomerase: PverR02_26720.

## Reaction sequence 3 (genes listed for only part of it)
1. L-Lysine <=> 5-Aminopentanamide. L-Lysine + Oxygen <=> 5-Aminopentanamide + CO2 + H2O (R00449, EC 1.13.12.2). Catalysed by lysine 2-monooxygenase: PverR02_28745, PverR02_29020.
2. 5-Aminopentanamide <=> 5-Aminopentanoate. 5-Aminopentanamide + H2O <=> 5-Aminopentanoate + Ammonia (R02273, EC 3.5.1.30). Catalysed by 5-aminopentanamidase: PverR02_28750.
3. 5-Aminopentanoate <=> 5-Oxopentanoate. 5-Aminopentanoate + 2-Oxoglutarate <=> 5-Oxopentanoate + L-Glutamate (R02274, EC 2.6.1.48). Catalysed by 4-aminobutyrate aminotransferase / (S)-3-amino-2-methylpropionate transaminase / 5-aminovalerate transaminase: PverR02_05870, PverR02_09950; 5-aminovalerate/4-aminobutyrate aminotransferase: PverR02_01070.
4. 5-Oxopentanoate <=> Glutarate. 5-Oxopentanoate + NAD+ + H2O <=> Glutarate + NADH + H+ (R02401, EC 1.2.1.20). Catalysed by succinate-semialdehyde dehydrogenase / glutarate-semialdehyde dehydrogenase: PverR02_01065, gabD (PverR02_09935), PverR02_12045, PverR02_15180, PverR02_24290.
5. Glutarate + 2-Oxoglutarate <=> (S)-2-Hydroxyglutarate + Succinate. Reaction R12216. No gene is listed for this step.
6. (S)-2-Hydroxyglutarate <=> 2-Oxoglutarate. (S)-2-Hydroxyglutarate + Quinone <=> 2-Oxoglutarate + Hydroquinone (R12217, EC 1.1.5.13). Catalysed by (S)-2-hydroxyglutarate dehydrogenase: PverR02_16865.
7. From the product of step 4: Glutarate <=> Glutaryl-CoA. Glutarate + Succinyl-CoA <=> Glutaryl-CoA + Succinate (R13035, EC 2.8.3.-). Catalysed by glutaryl-CoA transferase: PverR02_00615.
8. Glutaryl-CoA <=> Crotonoyl-CoA. Glutaryl-CoA + Electron-transferring flavoprotein <=> Crotonoyl-CoA + Reduced electron-transferring flavoprotein + CO2 (R02488, EC 1.3.8.6). Catalysed by glutaryl-CoA dehydrogenase: PverR02_00610.
9. Crotonoyl-CoA <=> (S)-3-Hydroxybutanoyl-CoA. (S)-3-Hydroxybutanoyl-CoA <=> Crotonoyl-CoA + H2O (R03026, EC 4.2.1.17). Catalysed by enoyl-CoA hydratase: PverR02_16025; 3-hydroxyacyl-CoA dehydrogenase / enoyl-CoA hydratase / 3-hydroxybutyryl-CoA epimerase: PverR02_23685; 3-hydroxyacyl-CoA dehydrogenase / enoyl-CoA hydratase / 3-hydroxybutyryl-CoA epimerase / enoyl-CoA isomerase: PverR02_07915.
10. (S)-3-Hydroxybutanoyl-CoA <=> Acetoacetyl-CoA. (S)-3-Hydroxybutanoyl-CoA + NAD+ <=> Acetoacetyl-CoA + NADH + H+ (R01975, EC 1.1.1.35). Catalysed by 3-hydroxyacyl-CoA dehydrogenase / enoyl-CoA hydratase / 3-hydroxybutyryl-CoA epimerase: PverR02_23685; 3-hydroxyacyl-CoA dehydrogenase / enoyl-CoA hydratase / 3-hydroxybutyryl-CoA epimerase / enoyl-CoA isomerase: PverR02_07915.
11. Acetoacetyl-CoA <=> Acetyl-CoA. 2 Acetyl-CoA <=> CoA + Acetoacetyl-CoA (R00238, EC 2.3.1.16, 2.3.1.9). Catalysed by acetyl-CoA C-acetyltransferase: PverR02_03205, PverR02_10825, PverR02_12210, PverR02_16035, PverR02_17435, PverR02_23690; acetyl-CoA acyltransferase: fadA (PverR02_07920), PverR02_21990.

## Reaction sequence 4
1. Oxaloacetate + Propanoyl-CoA <=> 2-Methylcitrate. 2-Methylcitrate + CoA <=> Propanoyl-CoA + Oxaloacetate + H2O (R00931, EC 2.3.3.5). Catalysed by 2-methylcitrate synthase: PverR02_23540.
2. 2-Methylcitrate <=> 2-Methyl-trans-aconitate. 2-Methylcitrate <=> 2-Methyl-trans-aconitate + H2O (R11263, EC 4.2.1.117). Catalysed by 2-methylcitrate dehydratase (2-methyl-trans-aconitate forming): PverR02_23535.
3. 2-Methyl-trans-aconitate <=> (Z)-But-2-ene-1,2,3-tricarboxylate (R11264, EC 5.3.3.-). Catalysed by 2-methylaconitate isomerase: PverR02_23530.
Alternative to steps 2-3: 2-Methylcitrate <=> (Z)-But-2-ene-1,2,3-tricarboxylate. 2-Methylcitrate <=> (Z)-But-2-ene-1,2,3-tricarboxylate + H2O (R04424, EC 4.2.1.79). Catalysed by 2-methylcitrate dehydratase: PverR02_23515.
4. (Z)-But-2-ene-1,2,3-tricarboxylate <=> (2S,3R)-3-Hydroxybutane-1,2,3-tricarboxylate. (2S,3R)-3-Hydroxybutane-1,2,3-tricarboxylate <=> (Z)-But-2-ene-1,2,3-tricarboxylate + H2O (R04425, EC 4.2.1.99). Catalysed by aconitate hydratase 2 / 2-methylisocitrate dehydratase: PverR02_17275.
5. (2S,3R)-3-Hydroxybutane-1,2,3-tricarboxylate <=> Succinate. (2S,3R)-3-Hydroxybutane-1,2,3-tricarboxylate <=> Pyruvate + Succinate (R00409, EC 4.1.3.30). Catalysed by isocitrate/methylisocitrate lyase: PverR02_19425; methylisocitrate lyase: PverR02_23545.
6. Succinate <=> Fumarate. Quinone + Succinate <=> Hydroquinone + Fumarate (R02164, EC 1.3.5.1). Catalysed by succinate dehydrogenase flavoprotein subunit: PverR02_09275; succinate dehydrogenase iron-sulfur subunit: PverR02_09280; succinate dehydrogenase cytochrome b subunit: PverR02_09265; succinate dehydrogenase membrane anchor subunit: PverR02_09270.
7. Fumarate <=> (S)-Malate. (S)-Malate <=> Fumarate + H2O (R01082, EC 4.2.1.2). Catalysed by fumarate hydratase, class I: PverR02_25105; fumarate hydratase, class II: aspA (PverR02_04685), PverR02_21975.
8. (S)-Malate <=> Oxaloacetate. (S)-Malate + Quinone <=> Oxaloacetate + Hydroquinone (R00361, EC 1.1.5.4). Catalysed by malate dehydrogenase (quinone): PverR02_04840, PverR02_08350.

## Reaction sequence 5 (genes listed for only part of it)
1. trans-Cinnamate <=> cis-3-(3-Carboxyethenyl)-3,5-cyclohexadiene-1,2-diol. Reaction R06783. No gene is listed for this step.
2. cis-3-(3-Carboxyethenyl)-3,5-cyclohexadiene-1,2-diol <=> trans-2,3-Dihydroxycinnamate. Reaction R06785. No gene is listed for this step.
3. From the substrate of step 1: trans-Cinnamate => trans-3-Hydroxycinnamate. Reaction R06781. No gene is listed for this step.
4. trans-3-Hydroxycinnamate <=> trans-2,3-Dihydroxycinnamate. trans-3-Hydroxycinnamate + Oxygen + NADH + H+ <=> trans-2,3-Dihydroxycinnamate + H2O + NAD+ (R06787, EC 1.14.13.127). Catalysed by 3-(3-hydroxy-phenyl)propionate hydroxylase: PverR02_10450, mhpA (PverR02_12315), PverR02_20750.
5. trans-2,3-Dihydroxycinnamate <=> 2-Hydroxy-6-ketononatrienedioate. trans-2,3-Dihydroxycinnamate + Oxygen <=> 2-Hydroxy-6-ketononatrienedioate (R06788, EC 1.13.11.16). Catalysed by 2,3-dihydroxyphenylpropionate 1,2-dioxygenase: mhpB (PverR02_12310).
6. 2-Hydroxy-6-ketononatrienedioate <=> 2-Hydroxy-2,4-pentadienoate. 2-Hydroxy-6-ketononatrienedioate + H2O <=> 2-Hydroxy-2,4-pentadienoate + Fumarate (R06789, EC 3.7.1.14). Catalysed by 2-hydroxy-6-oxonona-2,4-dienedioate hydrolase: PverR02_12305.
7. 2-Hydroxy-2,4-pentadienoate <=> 4-Hydroxy-2-oxopentanoate. Reaction R02601 (PverR02_10455, PverR02_12300, PverR02_14375, PverR02_11595, PverR02_14690), as in step 5 of reaction sequence 1.
8. 4-Hydroxy-2-oxopentanoate <=> Acetaldehyde. Reaction R00750 (PverR02_12290, PverR02_14390, PverR02_11585, PverR02_14710), as in step 6 of reaction sequence 1.
9. Acetaldehyde <=> Acetyl-CoA. Reaction R00228 (PverR02_12295, PverR02_14385, PverR02_11590, PverR02_14705), as in step 7 of reaction sequence 1.

## Reaction sequence 6
1. Nitrate <=> Nitrite. Nitrite + Acceptor + H2O <=> Nitrate + Reduced acceptor (R00798, EC 1.7.99.-). Catalysed by nitrate reductase / nitrite oxidoreductase, alpha subunit: PverR02_18465; nitrate reductase / nitrite oxidoreductase, beta subunit: PverR02_18460; nitrate reductase gamma subunit: PverR02_18450.
2. Nitrite <=> Nitric oxide. Nitric oxide + H2O + Ferricytochrome c <=> Nitrite + Ferrocytochrome c + H+ (R00783, EC 1.7.2.1). Catalysed by nitrite reductase (NO-forming) / hydroxylamine reductase: PverR02_18610. Alternatively: Nitric oxide + H2O + Oxidized azurin <=> Nitrite + Reduced azurin + H+ (R00785, EC 1.7.2.1). Catalysed by nitrite reductase (NO-forming) / hydroxylamine reductase: PverR02_18610.
3. Nitric oxide <=> Nitrous oxide. 2 Nitric oxide + 2 Ferrocytochrome c + 2 H+ <=> Nitrous oxide + 2 Ferricytochrome c + H2O (R00294, EC 1.7.2.5). Catalysed by nitric oxide reductase subunit C: PverR02_18560; nitric oxide reductase subunit B: PverR02_18555.
4. Nitrous oxide <=> Nitrogen. Nitrogen + 2 Ferricytochrome c + H2O <=> Nitrous oxide + 2 Ferrocytochrome c + 2 H+ (R02804, EC 1.7.2.4). Catalysed by nitrous-oxide reductase: PverR02_18520.

## Reaction sequence 7
1. beta-D-Glucose 6-phosphate <=> D-Glucono-1,5-lactone 6-phosphate. Reaction R02736 (PverR02_13575, PverR02_24570), as in step 1 of reaction sequence 2.
2. D-Glucono-1,5-lactone 6-phosphate <=> 6-Phospho-D-gluconate. Reaction R02035 (PverR02_24565, PverR02_17400), as in step 2 of reaction sequence 2.
3. 6-Phospho-D-gluconate <=> 2-Dehydro-3-deoxy-6-phospho-D-gluconate. 6-Phospho-D-gluconate <=> 2-Dehydro-3-deoxy-6-phospho-D-gluconate + H2O (R02036, EC 4.2.1.12). Catalysed by phosphogluconate dehydratase: PverR02_25160.
4. 2-Dehydro-3-deoxy-6-phospho-D-gluconate <=> D-Glyceraldehyde 3-phosphate + Pyruvate (R05605, EC 4.1.2.14). Catalysed by 2-dehydro-3-deoxyphosphogluconate aldolase / (4S)-4-hydroxy-2-oxoglutarate aldolase: PverR02_24560.

## Reaction sequence 8
1. Sulfate <=> Adenylyl sulfate. ATP + Sulfate <=> Diphosphate + Adenylyl sulfate (R00529, EC 2.7.7.4). Catalysed by bifunctional enzyme CysN/CysC: PverR02_04055; sulfate adenylyltransferase subunit 2: PverR02_04050.
2. Adenylyl sulfate <=> 3'-Phosphoadenylyl sulfate. ATP + Adenylyl sulfate <=> ADP + 3'-Phosphoadenylyl sulfate (R00509, EC 2.7.1.25). Catalysed by adenylylsulfate kinase: PverR02_00785; bifunctional enzyme CysN/CysC: PverR02_04055.
3. 3'-Phosphoadenylyl sulfate <=> Sulfite. Thioredoxin + 3'-Phosphoadenylyl sulfate <=> Thioredoxin disulfide + Sulfite + Adenosine 3',5'-bisphosphate (R02021, EC 1.8.4.8). Catalysed by phosphoadenosine phosphosulfate reductase: PverR02_23590.
4. Sulfite <=> Hydrogen sulfide. Hydrogen sulfide + 3 NADP+ + 3 H2O <=> Sulfite + 3 NADPH + 3 H+ (R00858, EC 1.8.1.2). Catalysed by sulfite reductase (NADPH) flavoprotein alpha-component: PverR02_04340, PverR02_17065, PverR02_20010; sulfite reductase (NADPH) hemoprotein beta-component: PverR02_16130, PverR02_18005.

## Reaction sequence 9
1. Catechol <=> cis,cis-Muconate. Catechol + Oxygen <=> cis,cis-Muconate (R00817, EC 1.13.11.1). Catalysed by catechol 1,2-dioxygenase: PverR02_26455.
2. cis,cis-Muconate <=> (S)-5-Oxo-2,5-dihydrofuran-2-acetate (R06989, EC 5.5.1.1). Catalysed by muconate cycloisomerase: PverR02_26465.
3. (S)-5-Oxo-2,5-dihydrofuran-2-acetate <=> 2-Oxo-2,3-dihydrofuran-5-acetate (R06990, EC 5.3.3.4). Catalysed by muconolactone D-isomerase: PverR02_26460.
4. 2-Oxo-2,3-dihydrofuran-5-acetate <=> 3-Oxoadipate. 2-Oxo-2,3-dihydrofuran-5-acetate + H2O <=> 3-Oxoadipate (R02991, EC 3.1.1.24). Catalysed by 3-oxoadipate enol-lactonase: PverR02_07040, PverR02_23085.

## Reaction sequence 10
1. Nitrate <=> Nitrite. Reaction R00798 (PverR02_18465, PverR02_18460, PverR02_18450), as in step 1 of reaction sequence 6. Alternatively: Nitrate + Hydroquinone <=> Nitrite + Quinone + H2O (R09497, EC 1.7.5.1). Catalysed by nitrate reductase / nitrite oxidoreductase, alpha subunit: PverR02_18465; nitrate reductase / nitrite oxidoreductase, beta subunit: PverR02_18460; nitrate reductase gamma subunit: PverR02_18450.
2. Nitrite <=> Ammonia. Ammonia + 3 NAD+ + 2 H2O <=> Nitrite + 3 NADH + 3 H+ (R00787, EC 1.7.1.15). Catalysed by nitrite reductase (NADH) large subunit: PverR02_17060; nitrite reductase (NADH) small subunit: PverR02_17055.

## Reaction sequence 11
1. Benzene <=> Phenol. Benzene + Oxygen + NADH + H+ <=> Phenol + NAD+ + H2O (R10042, EC 1.14.13.244). Catalysed by phenol/toluene 2-monooxygenase (NADH) P3/A3: PverR02_14670; phenol/toluene 2-monooxygenase (NADH) P1/A1: PverR02_14660; phenol/toluene 2-monooxygenase (NADH) P2/A2: PverR02_14665; phenol/toluene 2-monooxygenase (NADH) P4/A4: PverR02_14675; phenol/toluene 2-monooxygenase (NADH) P5/A5: PverR02_14680; phenol/toluene 2-monooxygenase (NADH) P0/A0: PverR02_14655.
2. Phenol <=> Catechol. Phenol + Oxygen + NADH + H+ <=> Catechol + NAD+ + H2O (R10043, EC 1.14.13.244). Catalysed by phenol/toluene 2-monooxygenase (NADH) P3/A3: PverR02_14670; phenol/toluene 2-monooxygenase (NADH) P1/A1: PverR02_14660; phenol/toluene 2-monooxygenase (NADH) P2/A2: PverR02_14665; phenol/toluene 2-monooxygenase (NADH) P4/A4: PverR02_14675; phenol/toluene 2-monooxygenase (NADH) P5/A5: PverR02_14680; phenol/toluene 2-monooxygenase (NADH) P0/A0: PverR02_14655.

## Reaction sequence 12
1. Anthranilate <=> Catechol. Anthranilate + Oxygen + NADH + H+ <=> Catechol + Ammonia + CO2 + NAD+ (R00823, EC 1.14.12.1). Catalysed by anthranilate 1,2-dioxygenase (deaminating, decarboxylating) large subunit: PverR02_26480; anthranilate 1,2-dioxygenase (deaminating, decarboxylating) small subunit: PverR02_26485; anthranilate 1,2-dioxygenase reductase component: antC (PverR02_26490). Alternatively: Anthranilate + Oxygen + NADPH + H+ <=> Catechol + Ammonia + CO2 + NADP+ (R00825, EC 1.14.12.1). Catalysed by anthranilate 1,2-dioxygenase (deaminating, decarboxylating) large subunit: PverR02_26480; anthranilate 1,2-dioxygenase (deaminating, decarboxylating) small subunit: PverR02_26485; anthranilate 1,2-dioxygenase reductase component: antC.

## Reaction sequence 13
1. Acetyl-CoA <=> Acetyl phosphate. Acetyl-CoA + Orthophosphate <=> CoA + Acetyl phosphate (R00230, EC 2.3.1.8). Catalysed by phosphate acetyltransferase: PverR02_04070.
2. Acetyl phosphate <=> Acetate. ATP + Acetate <=> ADP + Acetyl phosphate (R00315, EC 2.7.2.1). Catalysed by acetate kinase: PverR02_15290.

## Reaction sequence 14 (genes listed for only part of it)
1. CO2 + D-Ribulose 1,5-bisphosphate <=> 3-Phospho-D-glycerate. Reaction R00024. No gene is listed for this step.
2. 3-Phospho-D-glycerate <=> 3-Phospho-D-glyceroyl phosphate. ATP + 3-Phospho-D-glycerate <=> ADP + 3-Phospho-D-glyceroyl phosphate (R01512, EC 2.7.2.3). Catalysed by phosphoglycerate kinase: PverR02_29255.
3. 3-Phospho-D-glyceroyl phosphate <=> D-Glyceraldehyde 3-phosphate. D-Glyceraldehyde 3-phosphate + Orthophosphate + NAD+ <=> 3-Phospho-D-glyceroyl phosphate + NADH + H+ (R01061, EC 1.2.1.12). Catalysed by glyceraldehyde 3-phosphate dehydrogenase (phosphorylating): PverR02_07980, PverR02_25165.
4. D-Glyceraldehyde 3-phosphate <=> Glycerone phosphate (R01015, EC 5.3.1.1). Catalysed by triosephosphate isomerase (TIM): PverR02_26800.
5. D-Glyceraldehyde 3-phosphate + Glycerone phosphate <=> D-Fructose 1,6-bisphosphate. D-Fructose 1,6-bisphosphate <=> Glycerone phosphate + D-Glyceraldehyde 3-phosphate (R01068, EC 4.1.2.13). Catalysed by fructose-bisphosphate aldolase, class II: PverR02_29240.
6. D-Fructose 1,6-bisphosphate <=> D-Fructose 6-phosphate. D-Fructose 1,6-bisphosphate + H2O <=> D-Fructose 6-phosphate + Orthophosphate (R00762, EC 3.1.3.11). Catalysed by fructose-1,6-bisphosphatase I: PverR02_01810.
7. D-Fructose 6-phosphate + D-Glyceraldehyde 3-phosphate <=> D-Erythrose 4-phosphate + D-Xylulose 5-phosphate. Reaction R01067 (PverR02_18345, PverR02_29265), as in step 8 of reaction sequence 2.
8. D-Erythrose 4-phosphate + Glycerone phosphate <=> Sedoheptulose 1,7-bisphosphate. Sedoheptulose 1,7-bisphosphate <=> Glycerone phosphate + D-Erythrose 4-phosphate (R01829, EC 4.1.2.13). Catalysed by fructose-bisphosphate aldolase, class II: PverR02_29240.
9. From the product of step 7: D-Erythrose 4-phosphate + D-Fructose 6-phosphate <=> Sedoheptulose 7-phosphate + D-Glyceraldehyde 3-phosphate. Reaction R08575 (PverR02_08075), as in step 7 of reaction sequence 2.
10. From the product of step 8: Sedoheptulose 1,7-bisphosphate <=> Sedoheptulose 7-phosphate. Reaction R01845. No gene is listed for this step.
11. Sedoheptulose 7-phosphate + D-Glyceraldehyde 3-phosphate <=> D-Ribose 5-phosphate + D-Xylulose 5-phosphate. Reaction R01641 (PverR02_18345, PverR02_29265), as in step 6 of reaction sequence 2.
12. D-Ribose 5-phosphate <=> D-Ribulose 5-phosphate. Reaction R01056 (PverR02_29830, PverR02_18265), as in step 5 of reaction sequence 2.
13. From the product of step 11: D-Xylulose 5-phosphate <=> D-Ribulose 5-phosphate. Reaction R01529 (PverR02_28570), as in step 4 of reaction sequence 2.
14. D-Ribulose 5-phosphate <=> D-Ribulose 1,5-bisphosphate. Reaction R01523. No gene is listed for this step.

## Reaction sequence 15 (genes listed for only part of it)
1. Acetyl-CoA <=> Pyruvate. Reaction R01196 or R10866. No gene is listed for this step.
2. Pyruvate <=> Phosphoenolpyruvate. ATP + Pyruvate + H2O <=> AMP + Phosphoenolpyruvate + Orthophosphate (R00199, EC 2.7.9.2). Catalysed by pyruvate, water dikinase: PverR02_15305, PverR02_23470.
3. Phosphoenolpyruvate <=> Oxaloacetate. Orthophosphate + Oxaloacetate <=> H2O + Phosphoenolpyruvate + CO2 (R00345, EC 4.1.1.31). Catalysed by phosphoenolpyruvate carboxylase: PverR02_06410.
Alternative to steps 2-3: Pyruvate <=> Oxaloacetate. ATP + Pyruvate + HCO3- <=> ADP + Orthophosphate + Oxaloacetate (R00344, EC 6.4.1.1). Catalysed by pyruvate carboxylase subunit A: PverR02_31075; pyruvate carboxylase subunit B: PverR02_31070.
4. Oxaloacetate <=> (S)-Malate. Reaction R00342. No gene is listed for this step.
5. (S)-Malate <=> Fumarate. Reaction R01082 (PverR02_25105, aspA, PverR02_21975), as in step 7 of reaction sequence 4.
6. Fumarate <=> Succinate. Reaction R02164 (PverR02_09275, PverR02_09280, PverR02_09265, PverR02_09270), as in step 6 of reaction sequence 4.
7. Succinate <=> Succinyl-CoA. ATP + Succinate + CoA <=> ADP + Orthophosphate + Succinyl-CoA (R00405, EC 6.2.1.5). Catalysed by succinyl-CoA synthetase alpha subunit: PverR02_09305; succinyl-CoA synthetase beta subunit: PverR02_09300.
8. Succinyl-CoA <=> 2-Oxoglutarate. Reaction R01197. No gene is listed for this step.
9. 2-Oxoglutarate <=> Isocitrate. Isocitrate + NADP+ <=> 2-Oxoglutarate + CO2 + NADPH + H+ (R00267, EC 1.1.1.42). Catalysed by isocitrate dehydrogenase: PverR02_19375, PverR02_19380.
10. Isocitrate <=> cis-Aconitate. Isocitrate <=> cis-Aconitate + H2O (R01900, EC 4.2.1.3). Catalysed by aconitate hydratase: PverR02_07860; aconitate hydratase 2 / 2-methylisocitrate dehydratase: PverR02_17275.
11. cis-Aconitate <=> Citrate. Citrate <=> cis-Aconitate + H2O (R01325, EC 4.2.1.3). Catalysed by aconitate hydratase: PverR02_07860; aconitate hydratase 2 / 2-methylisocitrate dehydratase: PverR02_17275.
12. Citrate <=> (3S)-Citryl-CoA. Reaction R01322. No gene is listed for this step.
13. (3S)-Citryl-CoA <=> Oxaloacetate + Acetyl-CoA. Reaction R00354. No gene is listed for this step.

## Reaction sequence 16 (genes listed for only part of it)
1. L-Lysine <=> D-Lysine (R00460, EC 5.1.1.10). Catalysed by amino-acid racemase: PverR02_16145.
2. D-Lysine <=> 6-Amino-2-oxohexanoate. Reaction R13034. No gene is listed for this step.
3. 6-Amino-2-oxohexanoate => Delta1-Piperideine-2-carboxylate. 6-Amino-2-oxohexanoate <=> Delta1-Piperideine-2-carboxylate + H2O (R04175). Non-enzymatic.
4. Delta1-Piperideine-2-carboxylate <=> L-Pipecolate. L-Pipecolate + NADP+ <=> Delta1-Piperideine-2-carboxylate + NADPH + H+ (R02203, EC 1.5.1.21). Catalysed by delta1-piperideine-2-carboxylate reductase: PverR02_13630.
5. L-Pipecolate <=> (S)-2,3,4,5-Tetrahydropyridine-2-carboxylate. (S)-2,3,4,5-Tetrahydropyridine-2-carboxylate <=> L-Pipecolate (R08414). Catalysed by L-pipecolate oxidase: PverR02_02800.
6. (S)-2,3,4,5-Tetrahydropyridine-2-carboxylate => L-2-Aminoadipate 6-semialdehyde. Reaction R02317. No gene is listed for this step.
7. L-2-Aminoadipate 6-semialdehyde <=> L-2-Aminoadipate (R13037). Catalysed by L-aminoadipate-semialdehyde dehydrogenase: PverR02_02795.
8. L-2-Aminoadipate <=> 2-Oxoadipate. L-2-Aminoadipate + 2-Oxoglutarate <=> 2-Oxoadipate + L-Glutamate (R01939, EC 2.6.1.39). Catalysed by 2-aminoadipate transaminase: PverR02_26120.
9. 2-Oxoadipate <=> (R)-2-Hydroxyglutarate. 2-Oxoadipate + Oxygen <=> (R)-2-Hydroxyglutarate + CO2 (R13011, EC 1.13.11.93). Catalysed by 2-oxoadipate dioxygenase/decarboxylase: PverR02_18335.
10. (R)-2-Hydroxyglutarate <=> 2-Oxoglutarate. Reaction R13036. No gene is listed for this step.
11. 2-Oxoglutarate <=> Succinate. Reaction R12216. No gene is listed for this step.

## Reaction sequence 17 (genes listed for only part of it)
1. L-Lysine <=> Cadaverine. Reaction R00462. No gene is listed for this step.
2. Cadaverine <=> 5-Aminopentanal. Cadaverine + 2-Oxoglutarate <=> 5-Aminopentanal + L-Glutamate (R12214, EC 2.6.1.82). Catalysed by putrescine aminotransferase: PverR02_15480.
3. 5-Aminopentanal <=> 5-Aminopentanoate. 5-Aminopentanal + NAD+ + H2O <=> 5-Aminopentanoate + NADH + H+ (R12215, EC 1.2.1.19). Catalysed by aminobutyraldehyde dehydrogenase: PverR02_06270, PverR02_06295.
4. 5-Aminopentanoate <=> 5-Oxopentanoate. Reaction R02274 (PverR02_05870, PverR02_09950, PverR02_01070), as in step 3 of reaction sequence 3.
5. 5-Oxopentanoate <=> Glutarate. Reaction R02401 (PverR02_01065, gabD, PverR02_12045, PverR02_15180, PverR02_24290), as in step 4 of reaction sequence 3.
6. Glutarate + 2-Oxoglutarate <=> (S)-2-Hydroxyglutarate + Succinate. Reaction R12216. No gene is listed for this step.
7. (S)-2-Hydroxyglutarate <=> 2-Oxoglutarate. Reaction R12217 (PverR02_16865), as in step 6 of reaction sequence 3.

## Reaction sequence 18 (genes listed for only part of it)
1. L-Aspartate <=> 4-Phospho-L-aspartate. ATP + L-Aspartate <=> ADP + 4-Phospho-L-aspartate (R00480, EC 2.7.2.4). Catalysed by aspartate kinase: PverR02_20540, PverR02_24180.
2. 4-Phospho-L-aspartate <=> L-Aspartate 4-semialdehyde. L-Aspartate 4-semialdehyde + Orthophosphate + NADP+ <=> 4-Phospho-L-aspartate + NADPH + H+ (R02291, EC 1.2.1.11). Catalysed by aspartate-semialdehyde dehydrogenase: PverR02_21530.
3. L-Aspartate 4-semialdehyde <=> L-2,4-Diaminobutanoate. L-Glutamate + L-Aspartate 4-semialdehyde <=> 2-Oxoglutarate + L-2,4-Diaminobutanoate (R06977, EC 2.6.1.76). Catalysed by diaminobutyrate-2-oxoglutarate transaminase: PverR02_22285; L-2,4-diaminobutyrate transaminase: PverR02_11475.
4. L-2,4-Diaminobutanoate <=> N(gamma)-Acetyldiaminobutyrate. Reaction R06978. No gene is listed for this step.
5. N(gamma)-Acetyldiaminobutyrate <=> Ectoine. Reaction R06979. No gene is listed for this step.

## Reaction sequence 19 (genes listed for only part of it)
1. S,S-Dimethyl-beta-propiothetin <=> 3-(Methylthio)propanoate. Reaction R10333. No gene is listed for this step.

Name of this pathway: Microbial metabolism in diverse environments - Pseudomonas veronii
KEGG pathway pvr01120
Class: Pathway map
